Nicotinate and nicotinamide metabolism - Campylobacter fetus subsp. fetus 04/554
KEGG pathway cft00760
Organism: Campylobacter fetus subsp. fetus 04/554 (Prokaryotes > Bacteria > Campylobacterota > Campylobacter)
Genes are placed on KEGG's reference pathway by orthology. The organism may not use every step.
Class: Metabolism > Metabolism of cofactors and vitamins

NAD biosynthesis, aspartate => quinolinate => NAD (module M00115, partly present)
1) L-Aspartate => Iminoaspartate. Reaction R00481 or R07410 or R07407. No gene is listed for this step.
2) Iminoaspartate => Quinolinate. Quinolinate + 2 H2O + Orthophosphate <=> Iminoaspartate + Glycerone phosphate (R04292, EC 2.5.1.72). Catalysed by quinolinate synthase: nadA (CFF04554_0764).
3) Quinolinate => Nicotinate D-ribonucleotide. Nicotinate D-ribonucleotide + Diphosphate + CO2 <=> Quinolinate + 5-Phospho-alpha-D-ribose 1-diphosphate (R03348, EC 2.4.2.19). Catalysed by nicotinate-nucleotide pyrophosphorylase (carboxylating): nadC (CFF04554_0827).
4) Nicotinate D-ribonucleotide <=> Deamino-NAD+. ATP + Nicotinate D-ribonucleotide <=> Diphosphate + Deamino-NAD+ (R03005, EC 2.7.7.18). Catalysed by nicotinate-nucleotide adenylyltransferase: nadD (CFF04554_1443).
5) Deamino-NAD+ => NAD+. ATP + Deamino-NAD+ + Ammonia <=> AMP + Diphosphate + NAD+ (R00189, EC 6.3.1.5). Catalysed by NAD+ synthase: nadE (CFF04554_1064).

Further reactions
- Succinate semialdehyde => Succinate. Succinate semialdehyde + NAD+ + H2O <=> Succinate + NADH + H+ (R00713, EC 1.2.1.16). Catalysed by succinate-semialdehyde dehydrogenase / glutarate-semialdehyde dehydrogenase: gabD (CFF04554_0918).
- Succinate semialdehyde => Succinate. Succinate semialdehyde + NADP+ + H2O <=> Succinate + NADPH + H+ (R00714, EC 1.2.1.16, 1.2.1.79). Catalysed by succinate-semialdehyde dehydrogenase / glutarate-semialdehyde dehydrogenase: gabD.
- Nicotinate D-ribonucleotide => Nicotinate D-ribonucleoside. Nicotinate D-ribonucleotide + H2O <=> Nicotinate D-ribonucleoside + Orthophosphate (R03346, EC 3.1.3.5). Catalysed by 5'/3'-nucleotidase: surE (CFF04554_0325).
- Nicotinamide D-ribonucleotide <=> NAD+. ATP + Nicotinamide D-ribonucleotide <=> Diphosphate + NAD+ (R00137, EC 2.7.7.18). Catalysed by nicotinate-nucleotide adenylyltransferase: nadD.
- NAD+ => NADP+. ATP + NAD+ <=> ADP + NADP+ (R00104, EC 2.7.1.23). Catalysed by NAD+ kinase: ppnK (CFF04554_1222).
- Nicotinamide D-ribonucleotide <=> Nicotinamide. Nicotinamide D-ribonucleotide + Diphosphate <=> Nicotinamide + 5-Phospho-alpha-D-ribose 1-diphosphate (R01271, EC 2.4.2.12). Catalysed by nicotinamide phosphoribosyltransferase: nadV (CFF04554_0021).
- Nicotinamide D-ribonucleotide => Nicotinate D-ribonucleotide. Nicotinamide D-ribonucleotide + H2O <=> Nicotinate D-ribonucleotide + Ammonia (R02322, EC 3.5.1.42). Catalysed by nicotinamide-nucleotide amidase: cinA (CFF04554_0601).
- Nicotinamide D-ribonucleotide => Nicotinamide-beta-riboside. Nicotinamide D-ribonucleotide + H2O <=> Nicotinamide-beta-riboside + Orthophosphate (R02323, EC 3.1.3.5). Catalysed by 5'/3'-nucleotidase: surE.
